EMBL GEMs Lactobacillus plantarum WCFS1: Pyrimidine metabolism
Organism: Lactobacillus plantarum WCFS1
3 reactions and 2 genes.
The model file names no subsystems; reactions are grouped by the subsystem or pathway that their identifiers have in BiGG, VMH, KEGG or MetaCyc, so a group may be only a fragment of its pathway.

reaction | equation | compartment | EC | gene rule | PMID
DCMPDA: DCMP deaminase | DCMP + H+ + H2O <-> DUMP + Ammonium | cytosol | 3.5.4.12 | YP_004889877.1 | -
ITCY: ITP:cytidine 5'-phosphotransferase | Cytidine + ITP -> CMP + H+ + IDP | cytosol | 2.7.1.48 | YP_004889394.1 | -
URIK3: Uridine kinase (ITP:Uridine) | ITP + Uridine -> H+ + IDP + UMP | cytosol | 2.7.1.48 | YP_004889394.1 | -